Rectum.out.p_ctg.gfa.seq.fa.len.circular.fa.179 (ParkinsonLab/ChickenGIT_modeling): fluoroacetate and fluorothreonine biosynthesis
Organism: an organism or community that the file does not name
3 reactions and 1 gene.

- Phosphate + Deoxyguanosine ⇌ deoxyribose-1-phosphate + Guanine in the cytosol. Deoxyguanosine:orthophosphate ribosyltransferase (EC 2.4.2.2, 2.4.2.4), encoded by Rectum_out_p_ctg_gfa_seq_fa_len_circular_155510_154311.
- Phosphate + Deoxyuridine ⇌ Uracil + deoxyribose-1-phosphate in the cytosol. deoxyuridine:orthophosphate 2-deoxy-D-ribosyltransferase (EC 2.4.2.2, 2.4.2.4), encoded by Rectum_out_p_ctg_gfa_seq_fa_len_circular_155510_154311.
- Phosphate + Deoxyinosine ⇌ deoxyribose-1-phosphate + HYXN in the cytosol. Deoxyinosine:orthophosphate ribosyltransferase (EC 2.4.2.2, 2.4.2.4), encoded by Rectum_out_p_ctg_gfa_seq_fa_len_circular_155510_154311.